One subsystem of AGORA2 Salmonella enterica subsp enterica serovar Agona str 57 A 08, a genome-scale metabolic model of Salmonella enterica subsp enterica serovar Agona str 57 A 08, version 2.01: 6 reactions and 14 genes.

reaction | equation | compartment | EC | gene rule | PMID
GTP:alpha-D-glucose-1-phosphate guanylyltransferase | D-Glucose 1-phosphate + GTP + H+ => GDP-glucose + Diphosphate | cytosol | - | WP_000011576.1 or SA57_RS06400 | -
CDP-3,6-dideoxy-D-glucose 2-epimerase | CDP-3,6-dideoxy-D-glucose <=> CDP-3,6-dideoxy-D-mannose | cytosol | - | SA57_RS22855 | -
ADP:glucose-1-phosphate adenylyltransferase | ADP + D-Glucose 1-phosphate + H+ <=> ADP alpha-D-glucoside(2-) + phosphate | cytosol | - | WP_001092269.1 | -
Glucose-1-Phosphate Thymidylyltransferase | dTTP + D-Glucose 1-phosphate + H+ => dTDP-glucose(2-) + Diphosphate | cytosol | 2.7.7.24 | SA57_RS22005 or WP_000676080.1 or WP_000857531.1 or SA57_RS12980 | -
DTDPglucose 4, 6-Dehydratase | dTDP-glucose(2-) => dTDP-4-dehydro-6-deoxy-alpha-D-glucose(2-) + H2O | cytosol | 4.2.1.46 | SA57_RS12975 or SA57_RS22015 or WP_000697849.1 or WP_024141789.1 | -
ATP:D-ribose-5-phosphate 1-phosphotransferase | ATP + alpha-D-Ribose 5-phosphate <=> ADP + H+ + D-Ribose 1,5-bisphosphate | cytosol | - | SA57_RS16265 or WP_000068097.1 | -

Subsystem: Nucleotide sugar metabolism